Path2Models BMID000000142793: Novobiocin biosynthesis
Organism: Propionibacterium acnes C1
2 reactions and 3 genes.
The model assigns no subsystems; reactions are grouped by the KEGG pathway of their KEGG reaction, so a group may be only a fragment of its pathway. Arrows are two-way because the pipeline did not curate directions.

1. L-tyrosine:2-oxoglutarate aminotransferase (MNXR32524_i), EC 2.6.1.1, 2.6.1.5, 2.6.1.57, 2.6.1.9
   2-oxoglutarate + L-tyrosine zwitterion ⇌ 3-(4-hydroxyphenyl)pyruvate + L-glutamate  (intracellular)
   Genes: PAC1_00165 or PAC1_06030

2. Prephenate:NAD+ oxidoreductase(decarboxylating) (MNXR4402_i), EC 1.3.1.12, 1.3.1.43, 1.3.1.52
   prephenate + NAD(+) ⇌ NADH(2-) + CO(2) + 3-(4-hydroxyphenyl)pyruvate  (intracellular)
   Genes: PAC1_06310